Cysteine and methionine metabolism in Brachyspira aalborgi
Subsystem of 29522.32 (emmamglass/ProbioticsAndWomensHealth), a genome-scale metabolic model of Brachyspira aalborgi. It holds 23 reactions and 27 genes.
The model file names no subsystems; reactions are grouped by the subsystem or pathway that their identifiers have in BiGG, VMH, KEGG or MetaCyc, so a group may be only a fragment of its pathway.
Gene identifiers with a prefix, such as brm:Bmur_1505, appear to be sequence matches in KEGG and can belong to other species.

1. 3-Mercaptolactate:NAD+ oxidoreductase (rxn02228_c), EC 1.1.1.27
   3-Mercaptolactate + NAD <=> Mercaptopyruvate + NADH + H+  (cytosol)
   Genes: brm:Bmur_1505 or rgn:RGna_09990

2. CGT (rxn34671_c), EC 2.6.1.1, 2.6.1.3
   L-Glutamate + Mercaptopyruvate <=> 2-Oxoglutarate + L-Cysteine  (cytosol)
   Genes: brm:Bmur_2610

3. 2-keto-4-methylthiobutyrate transamination (rxn32249_c), EC 2.6.1.5, 2.6.1.57
   4-methylthio 2-oxobutyrate + L-Glutamate <=> L-Methionine + 2-Oxoglutarate  (cytosol)
   Genes: mdv:C5Q96_00430

4. L-Cysteate:2-oxoglutarate aminotransferase (rxn33740_c), EC 2.6.1.1
   L-Cysteate + 2-Oxoglutarate <=> 3-Sulfopyruvate + L-Glutamate  (cytosol)
   Genes: brm:Bmur_2610

5. 3-Sulfino-L-Alanine:2-Oxoglutarate Aminotransferase (rxn33295_c), EC 2.6.1.1
   3-Sulfinoalanine + 2-Oxoglutarate <=> 3-Sulfinopyruvate + L-Glutamate  (cytosol)
   Genes: brm:Bmur_2610

6. L-Methionine methanethiol-lyase (deaminating) (rxn30731_c), EC 4.4.1.11
   H2O + L-Methionine => MTTL + NH3 + 2-Oxobutyrate  (cytosol)
   Genes: cbi:CLJ_B0032

7. Methionine Adenosyltransferase (rxn28979_c), EC 2.5.1.6
   H2O + ATP + L-Methionine => Phosphate + PPi + S-Adenosyl-L-methionine + H+  (cytosol)
   Genes: bpo:BP951000_2097

8. DNA (cytosine-5-)-methyltransferase (rxn35283_c), EC 2.1.1.37
   S-Adenosyl-L-methionine + DNA cytosine <=> S-Adenosyl-homocysteine + DNA 5-methylcytosine + H+  (cytosol)
   Genes: mani:DP067_03585 or sgq:SGLAD_v1c04160 or lar:lam_164 or kan:IMCC3317_00230 or mbh:MMB_0688 or amij:EQM06_00700 or leq:BCB68_09495

9. S-Adenosyl-L-homocysteine homocysteinylribohydrolase (rxn00143_c), EC 3.2.2.9
   H2O + S-Adenosyl-homocysteine <=> S-Ribosylhomocysteine + Adenine  (cytosol)
   Genes: bhy:BHWA1_02624

10. 5'-methylthioadenosine nucleosidase (rxn30734_c), EC 3.2.2.16, 3.2.2.9
   5-Methylthioadenosine + H2O <=> 5-Methylthio-D-ribose + Adenine  (cytosol)
   Genes: bhy:BHWA1_02624

11. ATP:S5-methyl-5-thio-D-ribose 1-phosphotransferase (rxn02894_c), EC 2.7.1.100
   ATP + 5-Methylthio-D-ribose => ADP + H+ + methylthioribose-1-phosphate  (cytosol)
   Genes: bpw:WESB_0023 or bhp:BHAMNSH16_10800

12. 5-Methylthio-5-deoxy-D-ribose-1-phosphate ketol-isomerase (rxn03057_c), EC 5.3.1.23
   methylthioribose-1-phosphate <=> methylthioribulose-1-phosphate  (cytosol)
   Genes: bpw:WESB_0024 or brm:Bmur_0775

13. 5-Methyltetrahydrofolate:L-homocysteine S-methyltransferase (rxn35345_c), EC 2.1.1.13
   Homocysteine + 5-Methyltetrahydrofolate <=> L-Methionine + Tetrahydrofolate  (cytosol)
   Genes: bhp:BHAMNSH16_00260 or bhy:BHWA1_00464

14. L-Cysteine Hydrogen-Sulfide-Lyase (Deaminating; Pyruvate-Forming) (rxn33352_c), EC 4.1.99.1, 4.4.1.1, 4.4.1.28
   H2O + L-Cysteine => NH3 + Pyruvate + H+ + H2S  (cytosol)
   Genes: bpip:BPP43_00825

15. L-Cystine L-Cysteine-Lyase (Deaminating) (rxn01735_c), EC 4.4.1.1, 4.4.1.8
   L-Cystine + H2O <=> Thiocysteine + NH3 + Pyruvate  (cytosol)
   Genes: bpip:BPP43_00825

16. 3-Mercaptopyruvate:cyanide sulfurtransferase (rxn02229_c), EC 2.8.1.2
   Sulfite + Mercaptopyruvate <=> Pyruvate + H2S2O3  (cytosol)
   Genes: ipo:Ilyop_2771

17. Cysteine Synthase (rxn32343_c), EC 2.5.1.47, 2.5.1.65
   H2S + O-Acetyl-L-serine => Acetate + L-Cysteine  (cytosol)
   Genes: brm:Bmur_2709

18. O-Acetyl-L-Homoserine:Hydrogen Sulfide S-(3-Amino-3-Carboxypropyl)Transferase (rxn35281_c), EC 2.5.1.49, 4.2.99.10
   O-Acetyl-L-homoserine + H2S => Acetate + Homocysteine  (cytosol)
   Genes: hty:BN2458_PEG1587

19. 5-Methyltetrahydropteroyltriglutamate---Homocysteine S-Methyltransferase (rxn35284_c), EC 2.1.1.14
   5-Methyltetrahydropteroyltri-L-glutamate + Homocysteine => Tetrahydropteroyltri-L-glutamate + L-Methionine  (cytosol)
   Genes: hhe:HH_0852

20. Beta-cystathionase (rxn30634_c), EC 4.4.1.8
   (2R)-2-azaniumyl-4-{[(2R)-2-azaniumyl-2-carboxylatoethyl]sulfanyl}butanoate + H2O => Homocysteine + NH3 + Pyruvate  (cytosol)
   Genes: bpip:BPP43_00825

21. Homoserine O-Succinyltransferase (rxn33981_c), EC 2.3.1.46
   Succinyl-CoA + L-Homoserine => O-Succinyl-L-homoserine + CoA  (cytosol)
   Genes: bhy:BHWA1_01510

22. Acetyl-CoA:L-homoserine O-acetyltransferase (rxn01303_c), EC 2.3.1.31
   Acetyl-CoA + L-Homoserine => CoA + O-Acetyl-L-homoserine  (cytosol)
   Genes: bhy:BHWA1_01510

23. Serine Acetyltransferase (rxn27109_c), EC 2.3.1.30
   Acetyl-CoA + L-Serine <=> CoA + O-Acetyl-L-serine  (cytosol)
   Genes: bhy:BHWA1_00518